A KEGG organism pathway
Organism: Ancylobacter novellus (Prokaryotes > Bacteria > Alphaproteobacteria > Ancylobacter) (part 1 of 2)
The steps and any description are KEGG's general ones. This genome's genes are matched to them by orthology.

## Reaction sequence 1
(1) CO2 + D-Ribulose 1,5-bisphosphate <=> 3-Phospho-D-glycerate. D-Ribulose 1,5-bisphosphate + CO2 + H2O <=> 2 3-Phospho-D-glycerate (R00024, EC 4.1.1.39). Catalysed by ribulose-bisphosphate carboxylase large chain: Snov_0428; ribulose-bisphosphate carboxylase small chain: Snov_0429.
(2) 3-Phospho-D-glycerate <=> 3-Phospho-D-glyceroyl phosphate. ATP + 3-Phospho-D-glycerate <=> ADP + 3-Phospho-D-glyceroyl phosphate (R01512, EC 2.7.2.3). Catalysed by phosphoglycerate kinase: Snov_3071.
(3) 3-Phospho-D-glyceroyl phosphate <=> D-Glyceraldehyde 3-phosphate. D-Glyceraldehyde 3-phosphate + Orthophosphate + NAD+ <=> 3-Phospho-D-glyceroyl phosphate + NADH + H+ (R01061, EC 1.2.1.12). Catalysed by glyceraldehyde 3-phosphate dehydrogenase (phosphorylating): Snov_3070.
(4) D-Glyceraldehyde 3-phosphate <=> Glycerone phosphate (R01015, EC 5.3.1.1). Catalysed by triosephosphate isomerase (TIM): Snov_1812.
(5) D-Glyceraldehyde 3-phosphate + Glycerone phosphate <=> D-Fructose 1,6-bisphosphate. D-Fructose 1,6-bisphosphate <=> Glycerone phosphate + D-Glyceraldehyde 3-phosphate (R01068, EC 4.1.2.13). Catalysed by fructose-bisphosphate aldolase, class I: Snov_3072; fructose-bisphosphate aldolase, class II: Snov_0427.
(6) D-Fructose 1,6-bisphosphate <=> D-Fructose 6-phosphate. D-Fructose 1,6-bisphosphate + H2O <=> D-Fructose 6-phosphate + Orthophosphate (R00762, EC 3.1.3.11). Catalysed by fructose-1,6-bisphosphatase I: Snov_0424; fructose-1,6-bisphosphatase II / sedoheptulose-1,7-bisphosphatase: Snov_1366.
(7) D-Fructose 6-phosphate + D-Glyceraldehyde 3-phosphate <=> D-Erythrose 4-phosphate + D-Xylulose 5-phosphate (R01067, EC 2.2.1.1). Catalysed by transketolase: Snov_0426, Snov_3069.
(8) D-Erythrose 4-phosphate + Glycerone phosphate <=> Sedoheptulose 1,7-bisphosphate. Sedoheptulose 1,7-bisphosphate <=> Glycerone phosphate + D-Erythrose 4-phosphate (R01829, EC 4.1.2.13). Catalysed by fructose-bisphosphate aldolase, class I: Snov_3072; fructose-bisphosphate aldolase, class II: Snov_0427.
(9) From the product of step 7: D-Erythrose 4-phosphate + D-Fructose 6-phosphate <=> Sedoheptulose 7-phosphate + D-Glyceraldehyde 3-phosphate. Sedoheptulose 7-phosphate + D-Glyceraldehyde 3-phosphate <=> D-Erythrose 4-phosphate + D-Fructose 6-phosphate (R08575, EC 2.2.1.2). Catalysed by transaldolase: Snov_3987.
(10) From the product of step 8: Sedoheptulose 1,7-bisphosphate <=> Sedoheptulose 7-phosphate. Sedoheptulose 1,7-bisphosphate + H2O <=> Sedoheptulose 7-phosphate + Orthophosphate (R01845, EC 3.1.3.11, 3.1.3.37). Catalysed by fructose-1,6-bisphosphatase II / sedoheptulose-1,7-bisphosphatase: Snov_1366.
(11) Sedoheptulose 7-phosphate + D-Glyceraldehyde 3-phosphate <=> D-Ribose 5-phosphate + D-Xylulose 5-phosphate (R01641, EC 2.2.1.1). Catalysed by transketolase: Snov_0426, Snov_3069.
(12) D-Ribose 5-phosphate <=> D-Ribulose 5-phosphate (R01056, EC 5.3.1.6). Catalysed by ribose 5-phosphate isomerase A: Snov_0900; ribose 5-phosphate isomerase B: Snov_1740.
(13) From the product of step 11: D-Xylulose 5-phosphate <=> D-Ribulose 5-phosphate. D-Ribulose 5-phosphate <=> D-Xylulose 5-phosphate (R01529, EC 5.1.3.1). Catalysed by ribulose-phosphate 3-epimerase: Snov_0431, Snov_2141.
(14) D-Ribulose 5-phosphate <=> D-Ribulose 1,5-bisphosphate. ATP + D-Ribulose 5-phosphate <=> ADP + D-Ribulose 1,5-bisphosphate (R01523, EC 2.7.1.19). Catalysed by phosphoribulokinase: Snov_0425.

## Reaction sequence 2
(1) beta-D-Glucose 6-phosphate <=> D-Glucono-1,5-lactone 6-phosphate. beta-D-Glucose 6-phosphate + NADP+ <=> D-Glucono-1,5-lactone 6-phosphate + NADPH + H+ (R02736, EC 1.1.1.363, 1.1.1.49). Catalysed by glucose-6-phosphate 1-dehydrogenase: Snov_3398, Snov_3856. Alternatively: beta-D-Glucose 6-phosphate + NAD+ <=> D-Glucono-1,5-lactone 6-phosphate + NADH + H+ (R10907, EC 1.1.1.363). Catalysed by glucose-6-phosphate 1-dehydrogenase: Snov_3398, Snov_3856.
(2) D-Glucono-1,5-lactone 6-phosphate <=> 6-Phospho-D-gluconate. D-Glucono-1,5-lactone 6-phosphate + H2O <=> 6-Phospho-D-gluconate (R02035, EC 3.1.1.31). Catalysed by 6-phosphogluconolactonase: Snov_3399.
(3) 6-Phospho-D-gluconate <=> D-Ribulose 5-phosphate. 6-Phospho-D-gluconate + NADP+ <=> D-Ribulose 5-phosphate + CO2 + NADPH + H+ (R01528, EC 1.1.1.44). Catalysed by 6-phosphogluconate dehydrogenase: Snov_3857. Alternatively: 6-Phospho-D-gluconate + NAD+ <=> D-Ribulose 5-phosphate + CO2 + NADH + H+ (R10221, EC 1.1.1.343). Catalysed by 6-phosphogluconate dehydrogenase: Snov_3857.
(4) D-Ribulose 5-phosphate <=> D-Xylulose 5-phosphate. Reaction R01529 (Snov_0431, Snov_2141), as in step 13 of reaction sequence 1.
(5) From the product of step 3: D-Ribulose 5-phosphate <=> D-Ribose 5-phosphate. Reaction R01056 (Snov_0900, Snov_1740), as in step 12 of reaction sequence 1.
(6) D-Ribose 5-phosphate + D-Xylulose 5-phosphate <=> Sedoheptulose 7-phosphate + D-Glyceraldehyde 3-phosphate. Reaction R01641 (Snov_0426, Snov_3069), as in step 11 of reaction sequence 1.
(7) Sedoheptulose 7-phosphate + D-Glyceraldehyde 3-phosphate <=> D-Erythrose 4-phosphate + D-Fructose 6-phosphate. Reaction R08575 (Snov_3987), as in step 9 of reaction sequence 1.
(8) D-Erythrose 4-phosphate + D-Xylulose 5-phosphate <=> D-Fructose 6-phosphate + D-Glyceraldehyde 3-phosphate. Reaction R01067 (Snov_0426, Snov_3069), as in step 7 of reaction sequence 1.
(9) D-Fructose 6-phosphate <=> alpha-D-Glucose 6-phosphate. alpha-D-Glucose 6-phosphate <=> D-Fructose 6-phosphate (R13199, EC 5.3.1.9). Catalysed by glucose-6-phosphate isomerase: Snov_2251.
(10) alpha-D-Glucose 6-phosphate <=> beta-D-Glucose 6-phosphate (R02739, EC 5.3.1.9). Catalysed by glucose-6-phosphate isomerase: Snov_2251.

## Reaction sequence 3
(1) beta-D-Glucose 6-phosphate <=> D-Glucono-1,5-lactone 6-phosphate. Reaction R02736 (Snov_3398, Snov_3856), as in step 1 of reaction sequence 2.
(2) D-Glucono-1,5-lactone 6-phosphate <=> 6-Phospho-D-gluconate. Reaction R02035 (Snov_3399), as in step 2 of reaction sequence 2.
(3) 6-Phospho-D-gluconate <=> 2-Dehydro-3-deoxy-6-phospho-D-gluconate. 6-Phospho-D-gluconate <=> 2-Dehydro-3-deoxy-6-phospho-D-gluconate + H2O (R02036, EC 4.2.1.12). Catalysed by phosphogluconate dehydratase: Snov_3400.
(4) 2-Dehydro-3-deoxy-6-phospho-D-gluconate <=> D-Glyceraldehyde 3-phosphate + Pyruvate (R05605, EC 4.1.2.14). Catalysed by 2-dehydro-3-deoxyphosphogluconate aldolase / (4S)-4-hydroxy-2-oxoglutarate aldolase: Snov_2999.

## Reaction sequence 4
(1) Sulfate <=> Adenylyl sulfate. ATP + Sulfate <=> Diphosphate + Adenylyl sulfate (R00529, EC 2.7.7.4). Catalysed by bifunctional enzyme CysN/CysC: Snov_3279; sulfate adenylyltransferase subunit 2: Snov_3280.
(2) Adenylyl sulfate <=> 3'-Phosphoadenylyl sulfate. ATP + Adenylyl sulfate <=> ADP + 3'-Phosphoadenylyl sulfate (R00509, EC 2.7.1.25). Catalysed by bifunctional enzyme CysN/CysC: Snov_3279.
(3) 3'-Phosphoadenylyl sulfate <=> Sulfite. Thioredoxin + 3'-Phosphoadenylyl sulfate <=> Thioredoxin disulfide + Sulfite + Adenosine 3',5'-bisphosphate (R02021, EC 1.8.4.8). Catalysed by phosphoadenosine phosphosulfate reductase: Snov_3284.
(4) Sulfite <=> Hydrogen sulfide. Hydrogen sulfide + 3 NADP+ + 3 H2O <=> Sulfite + 3 NADPH + 3 H+ (R00858, EC 1.8.1.2). Catalysed by sulfite reductase (NADPH) flavoprotein alpha-component: Snov_0405, Snov_1167; sulfite reductase (NADPH) hemoprotein beta-component: Snov_3282.

## Reaction sequence 5
(1) Nitrate <=> Nitrite. Nitrite + Acceptor + H2O <=> Nitrate + Reduced acceptor (R00798, EC 1.7.99.-). Catalysed by assimilatory nitrate reductase catalytic subunit: Snov_0406; nitrate reductase (cytochrome): Snov_1159; nitrate reductase (cytochrome), electron transfer subunit: Snov_1158.
(2) Nitrite <=> Ammonia. Ammonia + 2 H2O + 6 Oxidized ferredoxin <=> Nitrite + 6 Reduced ferredoxin + 6 H+ (R00790, EC 1.7.7.1). Catalysed by ferredoxin-nitrite reductase: Snov_0404. Alternatively: Ammonia + 3 NAD+ + 2 H2O <=> Nitrite + 3 NADH + 3 H+ (R00787, EC 1.7.1.4). Catalysed by nitrite reductase [NAD(P)H] large subunit: Snov_0403. Alternatively: Ammonia + 3 NADP+ + 2 H2O <=> Nitrite + 3 NADPH + 3 H+ (R00789, EC 1.7.1.4). Catalysed by nitrite reductase [NAD(P)H] large subunit: Snov_0403.

## Reaction sequence 6
(1) Acetyl-CoA <=> Acetyl phosphate. Acetyl-CoA + Orthophosphate <=> CoA + Acetyl phosphate (R00230, EC 2.3.1.8). Catalysed by phosphate acetyltransferase: Snov_4211.
(2) Acetyl phosphate <=> Acetate. ATP + Acetate <=> ADP + Acetyl phosphate (R00315, EC 2.7.2.1). Catalysed by acetate kinase: Snov_2209.

## Reaction sequence 7
(1) Phosphoenolpyruvate + CO2 <=> Oxaloacetate. Orthophosphate + Oxaloacetate <=> H2O + Phosphoenolpyruvate + CO2 (R00345, EC 4.1.1.31). Catalysed by phosphoenolpyruvate carboxylase: Snov_2431.
(2) Oxaloacetate <=> (S)-Malate. (S)-Malate + NAD+ <=> Oxaloacetate + NADH + H+ (R00342, EC 1.1.1.37). Catalysed by malate dehydrogenase: Snov_3299.

## Reaction sequence 8
(1) (S)-Malate <=> Pyruvate + CO2. (S)-Malate + NADP+ <=> Pyruvate + CO2 + NADPH + H+ (R00216, EC 1.1.1.40). Catalysed by malate dehydrogenase (oxaloacetate-decarboxylating)(NADP+): Snov_1122.
(2) Pyruvate <=> Phosphoenolpyruvate. ATP + Pyruvate + Orthophosphate <=> AMP + Phosphoenolpyruvate + Diphosphate (R00206, EC 2.7.9.1). Catalysed by pyruvate, orthophosphate dikinase: Snov_4007.

## Reaction sequence 9 (genes listed for only part of it)
(1) Acetyl-CoA <=> Pyruvate. Reaction R01196 or R10866. No gene is listed for this step.
(2) Pyruvate <=> Phosphoenolpyruvate. Reaction R00206 (Snov_4007), as in step 2 of reaction sequence 8.
(3) Phosphoenolpyruvate <=> Oxaloacetate. Reaction R00345 (Snov_2431), as in step 1 of reaction sequence 7.
  Alternative to steps 2-3: Pyruvate <=> Oxaloacetate. ATP + Pyruvate + HCO3- <=> ADP + Orthophosphate + Oxaloacetate (R00344, EC 6.4.1.1). Catalysed by pyruvate carboxylase: Snov_3163.
(4) Oxaloacetate <=> (S)-Malate. Reaction R00342 (Snov_3299), as in step 2 of reaction sequence 7.
(5) (S)-Malate <=> Fumarate. (S)-Malate <=> Fumarate + H2O (R01082, EC 4.2.1.2). Catalysed by fumarate hydratase, class II: Snov_3100.
(6) Fumarate <=> Succinate. Quinone + Succinate <=> Hydroquinone + Fumarate (R02164, EC 1.3.5.1). Catalysed by succinate dehydrogenase flavoprotein subunit: Snov_3318; succinate dehydrogenase iron-sulfur subunit: Snov_3317; succinate dehydrogenase cytochrome b subunit: Snov_3320; succinate dehydrogenase membrane anchor subunit: Snov_3319.
(7) Succinate <=> Succinyl-CoA. ATP + Succinate + CoA <=> ADP + Orthophosphate + Succinyl-CoA (R00405, EC 6.2.1.5). Catalysed by succinyl-CoA synthetase alpha subunit: Snov_2989; succinyl-CoA synthetase beta subunit: Snov_2988.
(8) Succinyl-CoA <=> 2-Oxoglutarate. Reaction R01197. No gene is listed for this step.
(9) 2-Oxoglutarate <=> Isocitrate. Isocitrate + NADP+ <=> 2-Oxoglutarate + CO2 + NADPH + H+ (R00267, EC 1.1.1.42). Catalysed by isocitrate dehydrogenase: Snov_2160.
(10) Isocitrate <=> cis-Aconitate. Isocitrate <=> cis-Aconitate + H2O (R01900, EC 4.2.1.3). Catalysed by aconitate hydratase A / 2-methylisocitrate dehydratase: Snov_1020, Snov_3489.
(11) cis-Aconitate <=> Citrate. Citrate <=> cis-Aconitate + H2O (R01325, EC 4.2.1.3). Catalysed by aconitate hydratase A / 2-methylisocitrate dehydratase: Snov_1020, Snov_3489.
(12) Citrate <=> (3S)-Citryl-CoA. Reaction R01322. No gene is listed for this step.
(13) (3S)-Citryl-CoA <=> Oxaloacetate + Acetyl-CoA. Reaction R00354. No gene is listed for this step.

## Reaction sequence 10 (genes listed for only part of it)
(1) Glycine <=> L-Serine. 5,10-Methylenetetrahydrofolate + Glycine + H2O <=> Tetrahydrofolate + L-Serine (R00945, EC 2.1.2.1). Catalysed by glycine hydroxymethyltransferase: Snov_0422, Snov_1652.
(2) L-Serine <=> Hydroxypyruvate. L-Serine + Glyoxylate <=> Hydroxypyruvate + Glycine (R00588, EC 2.6.1.45). Catalysed by alanine-glyoxylate transaminase / serine-glyoxylate transaminase / serine-pyruvate transaminase: Snov_2530.
(3) Hydroxypyruvate <=> D-Glycerate. D-Glycerate + NAD+ <=> Hydroxypyruvate + NADH + H+ (R01388, EC 1.1.1.26, 1.1.1.81). Catalysed by glyoxylate reductase: Snov_0241; glyoxylate/hydroxypyruvate reductase: Snov_4156.
(4) D-Glycerate <=> 2-Phospho-D-glycerate. D-Glycerate + ATP <=> 2-Phospho-D-glycerate + ADP (R08572, EC 2.7.1.165). Catalysed by glycerate 2-kinase: Snov_3108.
(5) 2-Phospho-D-glycerate <=> Phosphoenolpyruvate. 2-Phospho-D-glycerate <=> Phosphoenolpyruvate + H2O (R00658, EC 4.2.1.11). Catalysed by enolase 1/2/3: Snov_1800.
(6) Phosphoenolpyruvate <=> Oxaloacetate. Reaction R00345 (Snov_2431), as in step 1 of reaction sequence 7.
(7) Oxaloacetate <=> (S)-Malate. Reaction R00342 (Snov_3299), as in step 2 of reaction sequence 7.
(8) (S)-Malate <=> L-Malyl-CoA. Reaction R01256. No gene is listed for this step.
(9) L-Malyl-CoA <=> Glyoxylate. Reaction R00473. No gene is listed for this step.
(10) Glyoxylate <=> Glycine. Reaction R00588 (Snov_2530), as in step 2 of reaction sequence 10.

## Reaction sequence 11
(1) 5-Amino-6-(1-D-ribitylamino)uracil <=> 5-Amino-5-(4-hydroxybenzyl)-6-(D-ribitylimino)-5,6-dihydrouracil. 5-Amino-6-(1-D-ribitylamino)uracil + L-Tyrosine + S-Adenosyl-L-methionine <=> 5-Amino-5-(4-hydroxybenzyl)-6-(D-ribitylimino)-5,6-dihydrouracil + Iminoglycine + L-Methionine + 5'-Deoxyadenosine (R12161, EC 2.5.1.147). Catalysed by FO synthase: Snov_4230.
(2) 5-Amino-5-(4-hydroxybenzyl)-6-(D-ribitylimino)-5,6-dihydrouracil <=> 7,8-Didemethyl-8-hydroxy-5-deazariboflavin. 5-Amino-5-(4-hydroxybenzyl)-6-(D-ribitylimino)-5,6-dihydrouracil + S-Adenosyl-L-methionine <=> 7,8-Didemethyl-8-hydroxy-5-deazariboflavin + Ammonia + L-Methionine + 5'-Deoxyadenosine (R12162, EC 4.3.1.32). Catalysed by FO synthase: Snov_4230.
(3) New starting compound: (2S)-2-Phospholactate <=> (2S)-Lactyl-2-diphospho-5'-guanosine. (2S)-2-Phospholactate + GTP <=> (2S)-Lactyl-2-diphospho-5'-guanosine + Diphosphate (R09397, EC 2.7.7.68). Catalysed by 2-phospho-L-lactate/phosphoenolpyruvate guanylyltransferase: Snov_4231.
(4) (2S)-Lactyl-2-diphospho-5'-guanosine + 7,8-Didemethyl-8-hydroxy-5-deazariboflavin <=> Coenzyme F420-0. 7,8-Didemethyl-8-hydroxy-5-deazariboflavin + (2S)-Lactyl-2-diphospho-5'-guanosine <=> Coenzyme F420-0 + GMP (R09398, EC 2.7.8.28). Catalysed by LPPG:FO 2-phospho-L-lactate transferase: Snov_4232.
(5) Coenzyme F420-0 <=> Coenzyme F420-1. Coenzyme F420-0 + GTP + L-Glutamate <=> Coenzyme F420-1 + GDP + Orthophosphate (R09399, EC 6.3.2.31). Catalysed by coenzyme F420-0:L-glutamate ligase / coenzyme F420-1:gamma-L-glutamate ligase: Snov_4233.
(6) Coenzyme F420-1 <=> Coenzyme F420. Coenzyme F420-1 + GTP + L-Glutamate <=> Coenzyme F420 + GDP + Orthophosphate (R09400, EC 6.3.2.34). Catalysed by coenzyme F420-0:L-glutamate ligase / coenzyme F420-1:gamma-L-glutamate ligase: Snov_4233.

## Reaction sequence 12 (genes listed for only part of it)
(1) Nitrate <=> Nitrite. Reaction R00798 (Snov_0406, Snov_1159, Snov_1158), as in step 1 of reaction sequence 5.
  Alternative to step 1: Nitrate => Nitrite. 2 Ferrocytochrome + Nitrate <=> 2 Ferricytochrome + Nitrite + H2O (R03071, EC 1.9.6.1). Catalysed by nitrate reductase (cytochrome): Snov_1159.
(2) Nitrite <=> Nitric oxide. Nitric oxide + H2O + Ferricytochrome c <=> Nitrite + Ferrocytochrome c + H+ (R00783, EC 1.7.2.1). Catalysed by nitrite reductase (NO-forming): Snov_1147. Alternatively: Nitric oxide + H2O + Oxidized azurin <=> Nitrite + Reduced azurin + H+ (R00785, EC 1.7.2.1). Catalysed by nitrite reductase (NO-forming): Snov_1147.
(3) Nitric oxide <=> Nitrous oxide. 2 Nitric oxide + 2 Ferrocytochrome c + 2 H+ <=> Nitrous oxide + 2 Ferricytochrome c + H2O (R00294, EC 1.7.2.5). Catalysed by nitric oxide reductase subunit C: Snov_1156; nitric oxide reductase subunit B: Snov_1155.
(4) Nitrous oxide <=> Nitrogen. Reaction R02804. No gene is listed for this step.

## Further reactions
  Acetyl-CoA <=> Malonyl-CoA. ATP + Acetyl-CoA + HCO3- <=> ADP + Orthophosphate + Malonyl-CoA (R00742, EC 6.4.1.2). Catalysed by acetyl-CoA carboxylase, biotin carboxylase subunit: Snov_1324, Snov_1574; acetyl-CoA carboxylase carboxyl transferase subunit alpha: Snov_2793; acetyl-CoA carboxylase carboxyl transferase subunit beta: Snov_3923.
  3-Hydroxypropionyl-CoA <=> Propenoyl-CoA. 3-Hydroxypropionyl-CoA <=> Propenoyl-CoA + H2O (R03045, EC 4.2.1.17). Catalysed by enoyl-CoA hydratase: Snov_0580.
  Propanoyl-CoA <=> (S)-Methylmalonyl-CoA. ATP + Propanoyl-CoA + HCO3- <=> ADP + Orthophosphate + (S)-Methylmalonyl-CoA (R01859, EC 6.4.1.3). Catalysed by propionyl-CoA carboxylase alpha subunit: Snov_0451; propionyl-CoA carboxylase beta subunit: Snov_0452.
  (S)-Methylmalonyl-CoA <=> (R)-Methylmalonyl-CoA. (R)-Methylmalonyl-CoA <=> (S)-Methylmalonyl-CoA (R02765, EC 5.1.99.1). Catalysed by methylmalonyl-CoA/ethylmalonyl-CoA epimerase: Snov_1847.
  (R)-Methylmalonyl-CoA <=> Succinyl-CoA (R00833, EC 5.4.99.2). Catalysed by methylmalonyl-CoA mutase: Snov_0449, Snov_0450.
  3-Methylfumaryl-CoA <=> (3S)-Citramalyl-CoA. 3-Methylfumaryl-CoA + H2O <=> (3S)-Citramalyl-CoA (R09282, EC 4.2.1.153). Catalysed by 3-methylfumaryl-CoA hydratase: Snov_0364.
  Crotonoyl-CoA <=> (S)-3-Hydroxybutanoyl-CoA. (S)-3-Hydroxybutanoyl-CoA <=> Crotonoyl-CoA + H2O (R03026, EC 4.2.1.17). Catalysed by enoyl-CoA hydratase: Snov_0580.
  Acetoacetyl-CoA <=> Acetyl-CoA. 2 Acetyl-CoA <=> CoA + Acetoacetyl-CoA (R00238, EC 2.3.1.9). Catalysed by acetyl-CoA C-acetyltransferase: Snov_0482, Snov_2737.
  Catechol <=> 2-Hydroxymuconate semialdehyde. Catechol + Oxygen <=> 2-Hydroxymuconate semialdehyde (R00816, EC 1.13.11.2). Catalysed by catechol 2,3-dioxygenase: Snov_2993.
  2-Hydroxymuconate <=> gamma-Oxalocrotonate (R03966, EC 5.3.2.6). Catalysed by 4-oxalocrotonate tautomerase: Snov_0243, Snov_2932.
  2-Hydroxy-2,4-pentadienoate <=> 4-Hydroxy-2-oxopentanoate. 2-Hydroxy-2,4-pentadienoate + H2O <=> 4-Hydroxy-2-oxopentanoate (R02601, EC 4.2.1.80). Catalysed by 2-keto-4-pentenoate hydratase: Snov_3261.
  4-Methylcatechol <=> 2-Hydroxy-5-methyl-cis,cis-muconic semialdehyde. 4-Methylcatechol + Oxygen <=> 2-Hydroxy-5-methyl-cis,cis-muconic semialdehyde (R05295, EC 1.13.11.2). Catalysed by catechol 2,3-dioxygenase: Snov_2993.
  2-Hydroxy-5-methyl-cis,cis-muconate <=> 2-Oxo-5-methyl-cis-muconate (R05389, EC 5.3.2.6). Catalysed by 4-oxalocrotonate tautomerase: Snov_0243, Snov_2932.
  Acetoacetyl-CoA <=> (R)-3-Hydroxybutanoyl-CoA. (R)-3-Hydroxybutanoyl-CoA + NADP+ <=> Acetoacetyl-CoA + NADPH + H+ (R01977, EC 1.1.1.36). Catalysed by acetoacetyl-CoA reductase: Snov_2736.
  (2S)-Ethylmalonyl-CoA <=> (2R)-Ethylmalonyl-CoA (R09979, EC 5.1.99.1). Catalysed by methylmalonyl-CoA/ethylmalonyl-CoA epimerase: Snov_1847.
  Oxaloacetate + Acetyl-CoA <=> Citrate. Citrate + CoA <=> Acetyl-CoA + H2O + Oxaloacetate (R00351, EC 2.3.3.1). Catalysed by citrate synthase: Snov_1825.
  Isocitrate <=> Oxalosuccinate. Isocitrate + NADP+ <=> Oxalosuccinate + NADPH + H+ (R01899, EC 1.1.1.42). Catalysed by isocitrate dehydrogenase: Snov_2160.
  Oxalosuccinate <=> 2-Oxoglutarate. Oxalosuccinate <=> 2-Oxoglutarate + CO2 (R00268, EC 1.1.1.42). Catalysed by isocitrate dehydrogenase: Snov_2160.
  2-Oxoglutarate <=> L-Glutamate. L-Glutamate + NADP+ + H2O <=> 2-Oxoglutarate + Ammonia + NADPH + H+ (R00248, EC 1.4.1.13). Catalysed by glutamate synthase (NADPH) large chain: Snov_2713; glutamate synthase (NADPH) small chain: Snov_2714.
  5-Aminopentanamide <=> 5-Aminopentanoate. 5-Aminopentanamide + H2O <=> 5-Aminopentanoate + Ammonia (R02273, EC 3.5.1.30). Catalysed by 5-aminopentanamidase: Snov_1550.
  5-Oxopentanoate <=> Glutarate. 5-Oxopentanoate + NAD+ + H2O <=> Glutarate + NADH + H+ (R02401, EC 1.2.1.20). Catalysed by succinate-semialdehyde dehydrogenase / glutarate-semialdehyde dehydrogenase: Snov_0807, Snov_1245, Snov_2897, Snov_3368, Snov_3651, Snov_4329, Snov_4334.
  Glutarate <=> Glutaryl-CoA. Glutarate + Succinyl-CoA <=> Glutaryl-CoA + Succinate (R13035, EC 2.8.3.-). Catalysed by glutaryl-CoA transferase: Snov_4117.
  Glutaryl-CoA <=> Crotonoyl-CoA. Glutaryl-CoA + Electron-transferring flavoprotein <=> Crotonoyl-CoA + Reduced electron-transferring flavoprotein + CO2 (R02488, EC 1.3.8.6). Catalysed by glutaryl-CoA dehydrogenase: Snov_0801.
  D-Lysine <=> 6-Amino-2-oxohexanoate (R13034). Catalysed by D-lysine oxidase: Snov_1660.
  Delta1-Piperideine-2-carboxylate <=> L-Pipecolate. L-Pipecolate + NADP+ <=> Delta1-Piperideine-2-carboxylate + NADPH + H+ (R02203, EC 1.5.1.21). Catalysed by delta1-piperideine-2-carboxylate reductase: Snov_0154.
  L-2-Aminoadipate 6-semialdehyde <=> L-2-Aminoadipate (R13037). Catalysed by L-aminoadipate-semialdehyde dehydrogenase: Snov_1669.
  trans-Cinnamate <=> cis-3-(3-Carboxyethenyl)-3,5-cyclohexadiene-1,2-diol. trans-Cinnamate + Oxygen + NADH + H+ <=> cis-3-(3-Carboxyethenyl)-3,5-cyclohexadiene-1,2-diol + NAD+ (R06783, EC 1.14.12.19). Catalysed by 3-phenylpropionate/trans-cinnamate dioxygenase ferredoxin reductase component: Snov_0477.
  5-Carboxy-2-pentenoyl-CoA <=> (3S)-3-Hydroxyadipyl-CoA. 5-Carboxy-2-pentenoyl-CoA + H2O <=> (3S)-3-Hydroxyadipyl-CoA (R06942, EC 4.2.1.17). Catalysed by enoyl-CoA hydratase: Snov_0580.
  (3S)-3-Hydroxyadipyl-CoA <=> 3-Oxoadipyl-CoA. (3S)-3-Hydroxyadipyl-CoA + NAD+ <=> 3-Oxoadipyl-CoA + NADH + H+ (R06941, EC 1.1.1.157). Catalysed by 3-hydroxybutyryl-CoA dehydrogenase: Snov_3456.
  CO2 <=> Formylmethanofuran. Formylmethanofuran + 2 Oxidized ferredoxin + H2O <=> Methanofuran + 2 Reduced ferredoxin + CO2 + 2 H+ (R03015, EC 1.2.7.12). Catalysed by formylmethanofuran dehydrogenase subunit A: Snov_0756; formylmethanofuran dehydrogenase subunit B: Snov_0755; formylmethanofuran dehydrogenase subunit C: Snov_0758.
  Formylmethanofuran <=> 5-Formyl-5,6,7,8-tetrahydromethanopterin. Formylmethanofuran + 5,6,7,8-Tetrahydromethanopterin <=> Methanofuran + 5-Formyl-5,6,7,8-tetrahydromethanopterin (R03390, EC 2.3.1.101). Catalysed by formylmethanofuran--tetrahydromethanopterin N-formyltransferase: Snov_0757.
  5-Formyl-5,6,7,8-tetrahydromethanopterin <=> 5,10-Methenyltetrahydromethanopterin. 5,10-Methenyltetrahydromethanopterin + H2O <=> 5-Formyl-5,6,7,8-tetrahydromethanopterin + H+ (R03464, EC 3.5.4.27). Catalysed by methenyltetrahydromethanopterin cyclohydrolase: Snov_0750.
  Acetate <=> Acetyl-CoA. ATP + Acetate + CoA <=> AMP + Diphosphate + Acetyl-CoA (R00235, EC 6.2.1.1). Catalysed by acetyl-CoA synthetase: Snov_2812.
  Formate + Tetrahydrofolate <=> 10-Formyltetrahydrofolate. Tetrahydrofolate + Formate + ATP <=> ADP + Orthophosphate + 10-Formyltetrahydrofolate (R00943, EC 6.3.4.3). Catalysed by formate--tetrahydrofolate ligase: Snov_2080.
  10-Formyltetrahydrofolate <=> 5,10-Methenyltetrahydrofolate. 5,10-Methenyltetrahydrofolate + H2O <=> 10-Formyltetrahydrofolate + H+ (R01655, EC 3.5.4.9). Catalysed by methylenetetrahydrofolate dehydrogenase (NADP+) / methenyltetrahydrofolate cyclohydrolase: Snov_0461.
  5,10-Methenyltetrahydrofolate <=> 5,10-Methylenetetrahydrofolate. 5,10-Methylenetetrahydrofolate + NADP+ <=> 5,10-Methenyltetrahydrofolate + NADPH (R01220, EC 1.5.1.5). Catalysed by methylenetetrahydrofolate dehydrogenase (NADP+) / methenyltetrahydrofolate cyclohydrolase: Snov_0461.
  5,10-Methylenetetrahydrofolate <=> 5-Methyltetrahydrofolate. 5-Methyltetrahydrofolate + NAD+ <=> 5,10-Methylenetetrahydrofolate + NADH + H+ (R07168, EC 1.5.1.54). Catalysed by methylenetetrahydrofolate reductase (NADH): Snov_2322.
  5-Aminopentanal <=> 5-Aminopentanoate. 5-Aminopentanal + NAD+ + H2O <=> 5-Aminopentanoate + NADH + H+ (R12215, EC 1.2.1.19). Catalysed by aminobutyraldehyde dehydrogenase: Snov_0502.
  Maleic acid <=> Fumarate (R01087, EC 5.2.1.1). Catalysed by maleate isomerase: Snov_2859, Snov_3617, Snov_4154.
  (2R)-3-Sulfolactate <=> 3-Sulfopyruvate. (2R)-3-Sulfolactate + NAD+ <=> 3-Sulfopyruvate + NADH + H+ (R07136, EC 1.1.1.37). Catalysed by malate dehydrogenase: Snov_3299.
  D-Galactonate <=> 2-Dehydro-3-deoxy-D-galactonate. D-Galactonate <=> 2-Dehydro-3-deoxy-D-galactonate + H2O (R03033, EC 4.2.1.6). Catalysed by galactonate dehydratase: Snov_1902.
  L-Aspartate <=> 4-Phospho-L-aspartate. ATP + L-Aspartate <=> ADP + 4-Phospho-L-aspartate (R00480, EC 2.7.2.4). Catalysed by aspartate kinase: Snov_2723.
  4-Phospho-L-aspartate <=> L-Aspartate 4-semialdehyde. L-Aspartate 4-semialdehyde + Orthophosphate + NADP+ <=> 4-Phospho-L-aspartate + NADPH + H+ (R02291, EC 1.2.1.11). Catalysed by aspartate-semialdehyde dehydrogenase: Snov_2825.
  2-Dehydro-3-deoxy-D-gluconate <=> 2-Dehydro-3-deoxy-6-phospho-D-gluconate. ATP + 2-Dehydro-3-deoxy-D-gluconate <=> ADP + 2-Dehydro-3-deoxy-6-phospho-D-gluconate (R01541, EC 2.7.1.45). Catalysed by 2-dehydro-3-deoxygluconokinase: Snov_2968.
  3-Oxopropanoate <=> Acetyl-CoA. 3-Oxopropanoate + CoA + NAD+ <=> Acetyl-CoA + CO2 + NADH + H+ (R00705, EC 1.2.1.18, 1.2.1.27). Catalysed by malonate-semialdehyde dehydrogenase (acetylating) / methylmalonate-semialdehyde dehydrogenase: Snov_3467.
  3-Oxopropanoate <=> Acetyl-CoA. 3-Oxopropanoate + CoA + NADP+ <=> Acetyl-CoA + CO2 + NADPH + H+ (R00706, EC 1.2.1.18). Catalysed by malonate-semialdehyde dehydrogenase (acetylating) / methylmalonate-semialdehyde dehydrogenase: Snov_3467.
  Oxaloacetate <=> Phosphoenolpyruvate. ATP + Oxaloacetate <=> ADP + Phosphoenolpyruvate + CO2 (R00341, EC 4.1.1.49). Catalysed by phosphoenolpyruvate carboxykinase (ATP): Snov_4381.
  2-Oxo-2,3-dihydrofuran-5-acetate <=> 3-Oxoadipate. 2-Oxo-2,3-dihydrofuran-5-acetate + H2O <=> 3-Oxoadipate (R02991, EC 3.1.1.24). Catalysed by 3-oxoadipate enol-lactonase: Snov_0227, Snov_3525, Snov_3526.
  Methanol <=> Formaldehyde. Methanol + 2 Ferricytochrome cL <=> Formaldehyde + 2 Ferrocytochrome cL + 2 H+ (R01146, EC 1.1.2.10, 1.1.2.7). Catalysed by methanol dehydrogenase (cytochrome c) subunit 1: Snov_4188; methanol dehydrogenase (cytochrome c) subunit 2: Snov_4191; lanthanide-dependent methanol dehydrogenase: Snov_1035.
  Thiosulfate <=> Sulfate. Thiosulfate + 5 H2O + 8 Ferricytochrome c <=> 2 Sulfate + 8 Ferrocytochrome c + 10 H+ (R10151). Catalysed by L-cysteine S-thiosulfotransferase: Snov_0972, putative (Snov_1982); L-cysteine S-thiosulfotransferase: Snov_0973, Snov_1979; S-sulfosulfanyl-L-cysteine sulfohydrolase: Snov_0969; sulfane dehydrogenase subunit SoxC: Snov_0968; S-disulfanyl-L-cysteine oxidoreductase SoxD: Snov_0967.
  Hydrogen sulfide <=> Sulfur. Hydrogen sulfide + 2 Ferricytochrome c <=> Sulfur + 2 Ferrocytochrome c + 2 H+ (R09499, EC 1.8.2.3). Catalysed by sulfide dehydrogenase [flavocytochrome c] flavoprotein chain: Snov_0965, Snov_1978; cytochrome subunit of sulfide dehydrogenase: Snov_1977.
  (Z)-But-2-ene-1,2,3-tricarboxylate <=> (2S,3R)-3-Hydroxybutane-1,2,3-tricarboxylate. (2S,3R)-3-Hydroxybutane-1,2,3-tricarboxylate <=> (Z)-But-2-ene-1,2,3-tricarboxylate + H2O (R04425, EC 4.2.1.99). Catalysed by aconitate hydratase A / 2-methylisocitrate dehydratase: Snov_1020, Snov_3489.
  Acetaldehyde <=> Acetate. Acetaldehyde + NAD+ + H2O <=> Acetate + NADH + H+ (R00710, EC 1.2.1.3). Catalysed by aldehyde dehydrogenase (NAD+): Snov_2051, Snov_4280; alcohol / (R,R)-butanediol / aldehyde dehydrogenase: Snov_0356.
  Acetaldehyde <=> Acetate. Acetaldehyde + NADP+ + H2O <=> Acetate + NADPH + H+ (R00711, EC 1.2.1.-). Catalysed by aldehyde dehydrogenase: Snov_2415.
  Glycolate <=> Glyoxylate. Glycolate + NADP+ <=> Glyoxylate + NADPH + H+ (R00465, EC 1.1.1.79). Catalysed by glyoxylate/hydroxypyruvate reductase: Snov_4156.
  Glycolate <=> Glyoxylate. Glycolate + Oxygen <=> Glyoxylate + Hydrogen peroxide (R00475, EC 1.1.3.15). Catalysed by glycolate dehydrogenase FAD-linked subunit: Snov_3891; glycolate dehydrogenase FAD-binding subunit: Snov_3893; glycolate dehydrogenase iron-sulfur subunit: Snov_3894.
  Glycolate <=> Glyoxylate. Glycolate + Acceptor <=> Glyoxylate + Reduced acceptor (R00476, EC 1.1.99.14). Catalysed by glycolate dehydrogenase FAD-linked subunit: Snov_3891; glycolate dehydrogenase FAD-binding subunit: Snov_3893; glycolate dehydrogenase iron-sulfur subunit: Snov_3894.
  Glycolate <=> Glyoxylate. Glycolate + NAD+ <=> Glyoxylate + NADH + H+ (R00717, EC 1.1.1.26). Catalysed by glyoxylate reductase: Snov_0241.
  Succinate <=> Succinyl-CoA. Succinyl-CoA + Acetate <=> Acetyl-CoA + Succinate (R10343, EC 2.8.3.18). Catalysed by succinyl-CoA:acetate CoA-transferase: Snov_1616.
  (S)-Malate <=> Glyoxylate. (S)-Malate + CoA <=> Acetyl-CoA + H2O + Glyoxylate (R00472, EC 2.3.3.9). Catalysed by malate synthase: Snov_0814.
  Pyruvate <=> Phosphoenolpyruvate. ATP + Pyruvate <=> ADP + Phosphoenolpyruvate (R00200, EC 2.7.1.40). Catalysed by pyruvate kinase: Snov_2767, Snov_3164.
  Phosphonoacetaldehyde <=> Acetaldehyde. Phosphonoacetaldehyde + H2O <=> Acetaldehyde + Orthophosphate (R00747, EC 3.11.1.1). Catalysed by phosphonoacetaldehyde hydrolase: Snov_4455.
  Phosphoenolpyruvate <=> Enolpyruvoyl-2-diphospho-5'-guanosine. Phosphoenolpyruvate + GTP <=> Enolpyruvoyl-2-diphospho-5'-guanosine + Diphosphate (R12646, EC 2.7.7.105). Catalysed by 2-phospho-L-lactate/phosphoenolpyruvate guanylyltransferase: Snov_4231.
  Enolpyruvoyl-2-diphospho-5'-guanosine + 7,8-Didemethyl-8-hydroxy-5-deazariboflavin <=> Dehydro coenzyme F420-0. Enolpyruvoyl-2-diphospho-5'-guanosine + 7,8-Didemethyl-8-hydroxy-5-deazariboflavin <=> GMP + Dehydro coenzyme F420-0 (R12648, EC 2.7.8.28). Catalysed by LPPG:FO 2-phospho-L-lactate transferase: Snov_4232.
  Pyruvate <=> Acetyl-CoA. Pyruvate + CoA + NAD+ <=> Acetyl-CoA + CO2 + NADH + H+ (R00209, EC 1.2.1.104). Catalysed by pyruvate dehydrogenase E1 component subunit alpha: Snov_1795; pyruvate dehydrogenase E1 component subunit beta: Snov_1793; pyruvate dehydrogenase E1 component: Snov_3205; dihydrolipoyl dehydrogenase: Snov_1791, Snov_3303; pyruvate dehydrogenase E2 component (dihydrolipoyllysine-residue acetyltransferase): Snov_1792.
  Pyruvate + Succinate semialdehyde <=> 2,4-Dihydroxyhept-2-enedioate. Succinate semialdehyde + Pyruvate <=> 2,4-Dihydroxyhept-2-enedioate (R01647, EC 4.1.2.52). Catalysed by 4-hydroxy-2-oxoheptanedioate aldolase: Snov_1728, Snov_3241.
  Succinate semialdehyde <=> Succinate. Succinate semialdehyde + NAD+ + H2O <=> Succinate + NADH + H+ (R00713, EC 1.2.1.16). Catalysed by succinate-semialdehyde dehydrogenase / glutarate-semialdehyde dehydrogenase: Snov_0807, Snov_1245, Snov_2897, Snov_3368, Snov_3651, Snov_4329, Snov_4334.
  Succinate semialdehyde <=> Succinate. Succinate semialdehyde + NADP+ + H2O <=> Succinate + NADPH + H+ (R00714, EC 1.2.1.16, 1.2.1.79). Catalysed by succinate-semialdehyde dehydrogenase / glutarate-semialdehyde dehydrogenase: Snov_0807, Snov_1245, Snov_2897, Snov_3368, Snov_3651, Snov_4329, Snov_4334.

This pathway is Microbial metabolism in diverse environments - Ancylobacter novellus.
KEGG pathway sno01120
Class: Pathway map
